blankName (saracardoso/Metabolic_Models): Keratan sulfate biosynthesis
Organism: Homo sapiens
59 reactions and 22 genes.

1. MAR07335, EC 2.4.99.6
   CMP-N-acetylneuraminate + l2fn2m2masn → CMP + H+ + keratan sulfate I biosynthesis, precursor 1  (Golgi apparatus)
   Genes: ST3GAL4 or ST3GAL3 Closed in the default model.

2. MAR07336
   keratan sulfate I biosynthesis, precursor 1 + UDP-N-acetylglucosamine → H+ + keratan sulfate I biosynthesis, precursor 2 + UDP  (Golgi apparatus)
   Genes: B3GNT7 or B3GNT2 or B4GAT1 or QTGAL or B3GNT4 or B3GNT8 or B3GNT3 Closed in the default model.

3. MAR07337
   keratan sulfate I biosynthesis, precursor 2 + UDP-galactose → H+ + keratan sulfate I biosynthesis, precursor 3 + UDP  (Golgi apparatus)
   Genes: B4GALT1 or B4GALT2 or B4GALT5 or B4GALT3 Closed in the default model.

4. MAR07338
   keratan sulfate I biosynthesis, precursor 3 + UDP-N-acetylglucosamine → H+ + keratan sulfate I biosynthesis, precursor 4 + UDP  (Golgi apparatus)
   Genes: B3GNT7 or B3GNT2 or B4GAT1 or QTGAL or B3GNT4 or B3GNT8 or B3GNT3 Closed in the default model.

5. MAR07339, EC 2.8.2.-
   keratan sulfate I biosynthesis, precursor 4 + PAPS → H+ + keratan sulfate I biosynthesis, precursor 5 + PAP  (Golgi apparatus)
   Genes: CHST5 or CHST4 or CHST2 or CHST6 Closed in the default model.

6. MAR07340
   keratan sulfate I biosynthesis, precursor 5 + UDP-galactose → H+ + keratan sulfate I biosynthesis, precursor 6 + UDP  (Golgi apparatus)
   Genes: B4GALT1 or B4GALT2 or B4GALT5 or B4GALT3 Closed in the default model.

7. MAR07341
   keratan sulfate I biosynthesis, precursor 6 + UDP-N-acetylglucosamine → H+ + keratan sulfate I biosynthesis, precursor 7 + UDP  (Golgi apparatus)
   Genes: B3GNT7 or B3GNT2 or B4GAT1 or QTGAL or B3GNT4 or B3GNT8 or B3GNT3 Closed in the default model.

8. MAR07342, EC 2.8.2.-
   keratan sulfate I biosynthesis, precursor 7 + PAPS → H+ + keratan sulfate I biosynthesis, precursor 8 + PAP  (Golgi apparatus)
   Genes: CHST5 or CHST4 or CHST2 or CHST6 Closed in the default model.

9. MAR07343
   keratan sulfate I biosynthesis, precursor 8 + UDP-galactose → H+ + keratan sulfate I biosynthesis, precursor 9 + UDP  (Golgi apparatus)
   Genes: B4GALT1 or B4GALT2 or B4GALT5 or B4GALT3 Closed in the default model.

10. MAR07344
   keratan sulfate I biosynthesis, precursor 9 + UDP-N-acetylglucosamine → H+ + keratan sulfate I biosynthesis, precursor 10 + UDP  (Golgi apparatus)
   Genes: B3GNT7 or B3GNT2 or B4GAT1 or QTGAL or B3GNT4 or B3GNT8 or B3GNT3 Closed in the default model.

11. MAR07345, EC 2.8.2.-
   keratan sulfate I biosynthesis, precursor 10 + PAPS → H+ + keratan sulfate I biosynthesis, precursor 11 + PAP  (Golgi apparatus)
   Genes: CHST5 or CHST4 or CHST2 or CHST6 Closed in the default model.

12. MAR07346
   keratan sulfate I biosynthesis, precursor 11 + UDP-galactose → H+ + keratan sulfate I biosynthesis, precursor 12 + UDP  (Golgi apparatus)
   Genes: B4GALT1 or B4GALT2 or B4GALT5 or B4GALT3 Closed in the default model.

13. MAR07347
   keratan sulfate I biosynthesis, precursor 12 + UDP-N-acetylglucosamine → H+ + keratan sulfate I biosynthesis, precursor 13 + UDP  (Golgi apparatus)
   Genes: B3GNT7 or B3GNT2 or B4GAT1 or QTGAL or B3GNT4 or B3GNT8 or B3GNT3 Closed in the default model.

14. MAR07348, EC 2.8.2.-
   keratan sulfate I biosynthesis, precursor 13 + PAPS → H+ + keratan sulfate I biosynthesis, precursor 14 + PAP  (Golgi apparatus)
   Genes: CHST5 or CHST4 or CHST2 or CHST6 Closed in the default model.

15. MAR07349
   keratan sulfate I biosynthesis, precursor 14 + UDP-galactose → H+ + keratan sulfate I biosynthesis, precursor 15 + UDP  (Golgi apparatus)
   Genes: B4GALT1 or B4GALT2 or B4GALT5 or B4GALT3 Closed in the default model.

16. MAR07350
   keratan sulfate I biosynthesis, precursor 15 + UDP-N-acetylglucosamine → H+ + keratan sulfate I biosynthesis, precursor 16 + UDP  (Golgi apparatus)
   Genes: B3GNT7 or B3GNT2 or B4GAT1 or QTGAL or B3GNT4 or B3GNT8 or B3GNT3 Closed in the default model.

17. MAR07351, EC 2.8.2.-
   keratan sulfate I biosynthesis, precursor 16 + PAPS → H+ + keratan sulfate I biosynthesis, precursor 17 + PAP  (Golgi apparatus)
   Genes: CHST5 or CHST4 or CHST2 or CHST6 Closed in the default model.

18. MAR07352
   keratan sulfate I biosynthesis, precursor 17 + UDP-galactose → H+ + keratan sulfate I biosynthesis, precursor 18 + UDP  (Golgi apparatus)
   Genes: B4GALT1 or B4GALT2 or B4GALT5 or B4GALT3 Closed in the default model.

19. MAR07353
   keratan sulfate I biosynthesis, precursor 18 + UDP-N-acetylglucosamine → H+ + keratan sulfate I biosynthesis, precursor 19 + UDP  (Golgi apparatus)
   Genes: B3GNT7 or B3GNT2 or B4GAT1 or QTGAL or B3GNT4 or B3GNT8 or B3GNT3 Closed in the default model.

20. MAR07354, EC 2.8.2.-
   keratan sulfate I biosynthesis, precursor 19 + PAPS → H+ + keratan sulfate I biosynthesis, precursor 20 + PAP  (Golgi apparatus)
   Genes: CHST5 or CHST4 or CHST2 or CHST6 Closed in the default model.

21. MAR07355
   keratan sulfate I biosynthesis, precursor 20 + UDP-galactose → H+ + keratan sulfate I biosynthesis, precursor 21 + UDP  (Golgi apparatus)
   Genes: B4GALT1 or B4GALT2 or B4GALT5 or B4GALT3 Closed in the default model.

22. MAR07356
   keratan sulfate I biosynthesis, precursor 21 + UDP-N-acetylglucosamine → H+ + keratan sulfate I biosynthesis, precursor 22 + UDP  (Golgi apparatus)
   Genes: B3GNT7 or B3GNT2 or B4GAT1 or QTGAL or B3GNT4 or B3GNT8 or B3GNT3 Closed in the default model.

23. MAR07357, EC 2.8.2.-
   keratan sulfate I biosynthesis, precursor 22 + PAPS → H+ + keratan sulfate I biosynthesis, precursor 23 + PAP  (Golgi apparatus)
   Genes: CHST5 or CHST4 or CHST2 or CHST6 Closed in the default model.

24. MAR07358
   keratan sulfate I biosynthesis, precursor 23 + UDP-galactose → H+ + keratan sulfate I biosynthesis, precursor 24 + UDP  (Golgi apparatus)
   Genes: B4GALT1 or B4GALT2 or B4GALT5 or B4GALT3 Closed in the default model.

25. MAR07359
   keratan sulfate I biosynthesis, precursor 24 + UDP-N-acetylglucosamine → H+ + keratan sulfate I biosynthesis, precursor 25 + UDP  (Golgi apparatus)
   Genes: B3GNT7 or B3GNT2 or B4GAT1 or QTGAL or B3GNT4 or B3GNT8 or B3GNT3 Closed in the default model.

26. MAR07360, EC 2.8.2.-
   keratan sulfate I biosynthesis, precursor 25 + PAPS → H+ + keratan sulfate I biosynthesis, precursor 26 + PAP  (Golgi apparatus)
   Genes: CHST5 or CHST4 or CHST2 or CHST6 Closed in the default model.

27. MAR07361
   keratan sulfate I biosynthesis, precursor 26 + UDP-galactose → H+ + keratan sulfate I biosynthesis, precursor 27 + UDP  (Golgi apparatus)
   Genes: B4GALT1 or B4GALT2 or B4GALT5 or B4GALT3 Closed in the default model.

28. MAR07362
   keratan sulfate I biosynthesis, precursor 27 + UDP-N-acetylglucosamine → H+ + keratan sulfate I biosynthesis, precursor 28 + UDP  (Golgi apparatus)
   Genes: B3GNT7 or B3GNT2 or B4GAT1 or QTGAL or B3GNT4 or B3GNT8 or B3GNT3 Closed in the default model.

29. MAR07363, EC 2.8.2.-
   keratan sulfate I biosynthesis, precursor 28 + PAPS → H+ + keratan sulfate I biosynthesis, precursor 29 + PAP  (Golgi apparatus)
   Genes: CHST5 or CHST4 or CHST2 or CHST6 Closed in the default model.

30. MAR07364
   keratan sulfate I biosynthesis, precursor 29 + UDP-galactose → H+ + keratan sulfate I biosynthesis, precursor 30 + UDP  (Golgi apparatus)
   Genes: B4GALT1 or B4GALT2 or B4GALT5 or B4GALT3 Closed in the default model.

31. MAR07365
   keratan sulfate I biosynthesis, precursor 30 + UDP-N-acetylglucosamine → H+ + keratan sulfate I biosynthesis, precursor 31 + UDP  (Golgi apparatus)
   Genes: B3GNT7 or B3GNT2 or B4GAT1 or QTGAL or B3GNT4 or B3GNT8 or B3GNT3 Closed in the default model.

32. MAR07366, EC 2.8.2.-
   keratan sulfate I biosynthesis, precursor 31 + PAPS → H+ + keratan sulfate I biosynthesis, precursor 32 + PAP  (Golgi apparatus)
   Genes: CHST5 or CHST4 or CHST2 or CHST6 Closed in the default model.

33. MAR07367
   keratan sulfate I biosynthesis, precursor 32 + UDP-galactose → H+ + keratan sulfate I biosynthesis, precursor 33 + UDP  (Golgi apparatus)
   Genes: B4GALT1 or B4GALT2 or B4GALT5 or B4GALT3 Closed in the default model.

34. MAR07368
   keratan sulfate I biosynthesis, precursor 33 + UDP-N-acetylglucosamine → H+ + keratan sulfate I biosynthesis, precursor 34 + UDP  (Golgi apparatus)
   Genes: B3GNT7 or B3GNT2 or B4GAT1 or QTGAL or B3GNT4 or B3GNT8 or B3GNT3 Closed in the default model.

35. MAR07369, EC 2.8.2.-
   keratan sulfate I biosynthesis, precursor 34 + PAPS → H+ + keratan sulfate I biosynthesis, precursor 35 + PAP  (Golgi apparatus)
   Genes: CHST5 or CHST4 or CHST2 or CHST6 Closed in the default model.

36. MAR07370
   keratan sulfate I biosynthesis, precursor 35 + UDP-galactose → H+ + keratan sulfate I biosynthesis, precursor 36 + UDP  (Golgi apparatus)
   Genes: B4GALT1 or B4GALT2 or B4GALT5 or B4GALT3 Closed in the default model.

37. MAR07371, EC 2.8.2.17, 2.8.2.21
   keratan sulfate I biosynthesis, precursor 36 + PAPS → H+ + keratan sulfate I + PAP  (Golgi apparatus)
   Genes: CHST3 or CHST7 or CHST1 Closed in the default model.

38. MAR07442, EC 2.4.99.4
   CMP-N-acetylneuraminate + core 2 → CMP + H+ + keratan sulfate II biosynthesis, precursor 1  (Golgi apparatus)
   Genes: ST3GAL1 or ST3GAL4 or ST3GAL2 Closed in the default model.

39. MAR07443
   keratan sulfate II biosynthesis, precursor 1 + UDP-galactose → H+ + keratan sulfate II biosynthesis, precursor 2 + UDP  (Golgi apparatus)
   Genes: B4GALT1 or B4GALT2 or B4GALT5 or B4GALT3 Closed in the default model.

40. MAR07444
   keratan sulfate II biosynthesis, precursor 2 + UDP-N-acetylglucosamine → H+ + keratan sulfate II biosynthesis, precursor 3 + UDP  (Golgi apparatus)
   Genes: B3GNT7 or B3GNT2 or B4GAT1 or QTGAL or B3GNT4 or B3GNT8 or B3GNT3 Closed in the default model.

41. MAR07445
   keratan sulfate II biosynthesis, precursor 3 + UDP-galactose → H+ + keratan sulfate II biosynthesis, precursor 4 + UDP  (Golgi apparatus)
   Genes: B4GALT1 or B4GALT2 or B4GALT5 or B4GALT3 Closed in the default model.

42. MAR07446
   keratan sulfate II biosynthesis, precursor 4 + UDP-N-acetylglucosamine → H+ + keratan sulfate II biosynthesis, precursor 5 + UDP  (Golgi apparatus)
   Genes: B3GNT7 or B3GNT2 or B4GAT1 or QTGAL or B3GNT4 or B3GNT8 or B3GNT3 Closed in the default model.

43. MAR07447, EC 2.8.2.-
   keratan sulfate II biosynthesis, precursor 5 + PAPS → H+ + keratan sulfate II biosynthesis, precursor 6 + PAP  (Golgi apparatus)
   Genes: CHST5 or CHST4 or CHST2 or CHST6 Closed in the default model.

44. MAR07448
   keratan sulfate II biosynthesis, precursor 6 + UDP-galactose → H+ + keratan sulfate II biosynthesis, precursor 7 + UDP  (Golgi apparatus)
   Genes: B4GALT1 or B4GALT2 or B4GALT5 or B4GALT3 Closed in the default model.

45. MAR07449
   keratan sulfate II biosynthesis, precursor 7 + UDP-N-acetylglucosamine → H+ + keratan sulfate II biosynthesis, precursor 8 + UDP  (Golgi apparatus)
   Genes: B3GNT7 or B3GNT2 or B4GAT1 or QTGAL or B3GNT4 or B3GNT8 or B3GNT3 Closed in the default model.

46. MAR07450, EC 2.8.2.-
   keratan sulfate II biosynthesis, precursor 8 + PAPS → H+ + keratan sulfate II biosynthesis, precursor 9 + PAP  (Golgi apparatus)
   Genes: CHST5 or CHST4 or CHST2 or CHST6 Closed in the default model.

47. MAR07451
   keratan sulfate II biosynthesis, precursor 9 + UDP-galactose → H+ + keratan sulfate II biosynthesis, precursor 10 + UDP  (Golgi apparatus)
   Genes: B4GALT1 or B4GALT2 or B4GALT5 or B4GALT3 Closed in the default model.

48. MAR07452, EC 2.8.2.17, 2.8.2.21
   keratan sulfate II biosynthesis, precursor 10 + PAPS → H+ + keratan sulfate II (core 2-linked) + PAP  (Golgi apparatus)
   Genes: CHST3 or CHST7 or CHST1 Closed in the default model.

49. MAR07471
   core 4 + 2 UDP-galactose → 2 H+ + keratan sulfate II (core 4-linked), biosynthesis, precursor 1 + 2 UDP  (Golgi apparatus)
   Genes: B4GALT1 or B4GALT2 or B4GALT5 or B4GALT3 Closed in the default model.

50. MAR07472, EC 2.4.99.4
   CMP-N-acetylneuraminate + keratan sulfate II (core 4-linked), biosynthesis, precursor 1 → CMP + H+ + keratan sulfate II (core 4-linked), biosynthesis, precursor 2  (Golgi apparatus)
   Genes: ST3GAL1 or ST3GAL4 or ST3GAL2 Closed in the default model.

51. MAR07473
   keratan sulfate II (core 4-linked), biosynthesis, precursor 2 + UDP-N-acetylglucosamine → H+ + keratan sulfate II (core 4-linked), biosynthesis, precursor 3 + UDP  (Golgi apparatus)
   Genes: B3GNT7 or B3GNT2 or B4GAT1 or QTGAL or B3GNT4 or B3GNT8 or B3GNT3 Closed in the default model.

52. MAR07474
   keratan sulfate II (core 4-linked), biosynthesis, precursor 3 + UDP-galactose → H+ + keratan sulfate II (core 4-linked), biosynthesis, precursor 4 + UDP  (Golgi apparatus)
   Genes: B4GALT1 or B4GALT2 or B4GALT5 or B4GALT3 Closed in the default model.

53. MAR07475
   keratan sulfate II (core 4-linked), biosynthesis, precursor 4 + UDP-N-acetylglucosamine → H+ + keratan sulfate II (core 4-linked), biosynthesis, precursor 5 + UDP  (Golgi apparatus)
   Genes: B3GNT7 or B3GNT2 or B4GAT1 or QTGAL or B3GNT4 or B3GNT8 or B3GNT3 Closed in the default model.

54. MAR07476, EC 2.8.2.-
   keratan sulfate II (core 4-linked), biosynthesis, precursor 5 + PAPS → H+ + keratan sulfate II (core 4-linked), biosynthesis, precursor 6 + PAP  (Golgi apparatus)
   Genes: CHST5 or CHST4 or CHST2 or CHST6 Closed in the default model.

55. MAR07477
   keratan sulfate II (core 4-linked), biosynthesis, precursor 6 + UDP-galactose → H+ + keratan sulfate II (core 4-linked), biosynthesis, precursor 7 + UDP  (Golgi apparatus)
   Genes: B4GALT1 or B4GALT2 or B4GALT5 or B4GALT3 Closed in the default model.

56. MAR07478
   keratan sulfate II (core 4-linked), biosynthesis, precursor 7 + UDP-N-acetylglucosamine → H+ + keratan sulfate II (core 4-linked), biosynthesis, precursor 8 + UDP  (Golgi apparatus)
   Genes: B3GNT7 or B3GNT2 or B4GAT1 or QTGAL or B3GNT4 or B3GNT8 or B3GNT3 Closed in the default model.

57. MAR07479, EC 2.8.2.-
   keratan sulfate II (core 4-linked), biosynthesis, precursor 8 + PAPS → H+ + keratan sulfate II (core 4-linked), biosynthesis, precursor 9 + PAP  (Golgi apparatus)
   Genes: CHST5 or CHST4 or CHST2 or CHST6 Closed in the default model.

58. MAR07480
   keratan sulfate II (core 4-linked), biosynthesis, precursor 9 + UDP-galactose → H+ + keratan sulfate II (core 4-linked), biosynthesis, precursor 10 + UDP  (Golgi apparatus)
   Genes: B4GALT1 or B4GALT2 or B4GALT5 or B4GALT3 Closed in the default model.

59. MAR07481, EC 2.8.2.17, 2.8.2.21
   keratan sulfate II (core 4-linked), biosynthesis, precursor 10 + PAPS → H+ + keratan sulfate II (core 4-linked) + PAP  (Golgi apparatus)
   Genes: CHST3 or CHST7 or CHST1 Closed in the default model.